One subsystem of Path2Models BMID000000140412, a genome-scale metabolic model of Escherichia coli O7:K1 (strain IAI39 / ExPEC): 1 reaction.
The model assigns no subsystems; reactions are grouped by the KEGG pathway of their KEGG reaction, so a group may be only a fragment of its pathway. Arrows are two-way because the pipeline did not curate directions.

- H(+) + (2E,6E)-farnesal + NADPH <-> (2E,6E)-farnesol + NADP(+) in the intracellular. 2-trans,6-trans-farnesol:NADP+ 1-oxidoreductase (EC 1.1.1.216), no gene assigned.

Subsystem: Sesquiterpenoid and triterpenoid biosynthesis